Fatty acid biosynthesis - Serratia sp. FGI94
KEGG pathway smaf00061
Organism: Serratia sp. FGI94 (Prokaryotes > Bacteria > Enterobacteria > Serratia)
Derived from the reference map by orthology, which does not show that the pathway is active here.
Class: Metabolism > Lipid metabolism

Fatty acid biosynthesis, elongation (module M00083, complete in this genome)
Step 1: Acetyl-[acyl-carrier protein] + Malonyl-[acyl-carrier protein] => Acetoacetyl-[acp]. Acetyl-[acyl-carrier protein] + Malonyl-[acyl-carrier protein] <=> Acetoacetyl-[acp] + CO2 + Acyl-carrier protein (R04355, EC 2.3.1.179, 2.3.1.41). Catalysed by 3-oxoacyl-[acyl-carrier-protein] synthase I: D781_0866, D781_3155; 3-oxoacyl-[acyl-carrier-protein] synthase II: D781_0869, D781_1818, D781_3609.
Step 2: Acetoacetyl-[acp] <=> (3R)-3-Hydroxybutanoyl-[acyl-carrier protein]. (3R)-3-Hydroxybutanoyl-[acyl-carrier protein] + NADP+ <=> Acetoacetyl-[acp] + NADPH + H+ (R04533, EC 1.1.1.100). Catalysed by 3-oxoacyl-[acyl-carrier protein] reductase: D781_0567, D781_0868, D781_1374, D781_1816, D781_2161, D781_2221, D781_2325, D781_3606, D781_3800, D781_3871, D781_3899.
Step 3: (3R)-3-Hydroxybutanoyl-[acyl-carrier protein] <=> But-2-enoyl-[acyl-carrier protein]. (3R)-3-Hydroxybutanoyl-[acyl-carrier protein] <=> But-2-enoyl-[acyl-carrier protein] + H2O (R04428, EC 4.2.1.59). Catalysed by 3-hydroxyacyl-[acyl-carrier protein] dehydratase / trans-2-decenoyl-[acyl-carrier protein] isomerase: D781_1656; 3-hydroxyacyl-[acyl-carrier-protein] dehydratase: D781_2222, D781_3517, D781_3912.
Step 4: But-2-enoyl-[acyl-carrier protein] <=> Butyryl-[acp]. Butyryl-[acp] + NAD+ <=> But-2-enoyl-[acyl-carrier protein] + NADH + H+ (R04429, EC 1.3.1.9). Catalysed by enoyl-[acyl-carrier protein] reductase / trans-2-enoyl-CoA reductase (NAD+): D781_2172. Alternatively: Butyryl-[acp] + NADP+ <=> But-2-enoyl-[acyl-carrier protein] + NADPH + H+ (R04430, EC 1.3.1.104). Catalysed by enoyl-[acyl-carrier protein] reductase III: D781_2232.
Step 5: Butyryl-[acp] + Malonyl-[acyl-carrier protein] => 3-Oxohexanoyl-[acp]. Butyryl-[acp] + Malonyl-[acyl-carrier protein] <=> 3-Oxohexanoyl-[acp] + CO2 + Acyl-carrier protein (R04952, EC 2.3.1.179, 2.3.1.41). Catalysed by 3-oxoacyl-[acyl-carrier-protein] synthase I: D781_0866, D781_3155; 3-oxoacyl-[acyl-carrier-protein] synthase II: D781_0869, D781_1818, D781_3609.
Step 6: 3-Oxohexanoyl-[acp] <=> (3R)-3-Hydroxyhexanoyl-[acyl-carrier protein]. (3R)-3-Hydroxyhexanoyl-[acyl-carrier protein] + NADP+ <=> 3-Oxohexanoyl-[acp] + NADPH + H+ (R04953, EC 1.1.1.100). Catalysed by 3-oxoacyl-[acyl-carrier protein] reductase: D781_0567, D781_0868, D781_1374, D781_1816, D781_2161, D781_2221, D781_2325, D781_3606, D781_3800, D781_3871, D781_3899.
Step 7: (3R)-3-Hydroxyhexanoyl-[acyl-carrier protein] <=> trans-Hex-2-enoyl-[acp]. (3R)-3-Hydroxyhexanoyl-[acyl-carrier protein] <=> trans-Hex-2-enoyl-[acp] + H2O (R04954, EC 4.2.1.59). Catalysed by 3-hydroxyacyl-[acyl-carrier protein] dehydratase / trans-2-decenoyl-[acyl-carrier protein] isomerase: D781_1656; 3-hydroxyacyl-[acyl-carrier-protein] dehydratase: D781_2222, D781_3517, D781_3912.
Step 8: trans-Hex-2-enoyl-[acp] <=> Hexanoyl-[acp]. Hexanoyl-[acp] + NAD+ <=> trans-Hex-2-enoyl-[acp] + NADH + H+ (R04955, EC 1.3.1.9). Catalysed by enoyl-[acyl-carrier protein] reductase / trans-2-enoyl-CoA reductase (NAD+): D781_2172. Alternatively: Hexanoyl-[acp] + NADP+ <=> trans-Hex-2-enoyl-[acp] + NADPH + H+ (R04956, EC 1.3.1.104). Catalysed by enoyl-[acyl-carrier protein] reductase III: D781_2232.
Step 9: Hexanoyl-[acp] + Malonyl-[acyl-carrier protein] => 3-Oxooctanoyl-[acp]. Hexanoyl-[acp] + Malonyl-[acyl-carrier protein] <=> 3-Oxooctanoyl-[acp] + CO2 + Acyl-carrier protein (R04957, EC 2.3.1.179, 2.3.1.41). Catalysed by 3-oxoacyl-[acyl-carrier-protein] synthase I: D781_0866, D781_3155; 3-oxoacyl-[acyl-carrier-protein] synthase II: D781_0869, D781_1818, D781_3609.
Step 10: 3-Oxooctanoyl-[acp] <=> (3R)-3-Hydroxyoctanoyl-[acyl-carrier protein]. (3R)-3-Hydroxyoctanoyl-[acyl-carrier protein] + NADP+ <=> 3-Oxooctanoyl-[acp] + NADPH + H+ (R04536, EC 1.1.1.100). Catalysed by 3-oxoacyl-[acyl-carrier protein] reductase: D781_0567, D781_0868, D781_1374, D781_1816, D781_2161, D781_2221, D781_2325, D781_3606, D781_3800, D781_3871, D781_3899.
Step 11: (3R)-3-Hydroxyoctanoyl-[acyl-carrier protein] <=> trans-Oct-2-enoyl-[acp]. (3R)-3-Hydroxyoctanoyl-[acyl-carrier protein] <=> trans-Oct-2-enoyl-[acp] + H2O (R04537, EC 4.2.1.59). Catalysed by 3-hydroxyacyl-[acyl-carrier protein] dehydratase / trans-2-decenoyl-[acyl-carrier protein] isomerase: D781_1656; 3-hydroxyacyl-[acyl-carrier-protein] dehydratase: D781_2222, D781_3517, D781_3912.
Step 12: trans-Oct-2-enoyl-[acp] <=> Octanoyl-[acp]. Octanoyl-[acp] + NAD+ <=> trans-Oct-2-enoyl-[acp] + NADH + H+ (R04958, EC 1.3.1.9). Catalysed by enoyl-[acyl-carrier protein] reductase / trans-2-enoyl-CoA reductase (NAD+): D781_2172. Alternatively: Octanoyl-[acp] + NADP+ <=> trans-Oct-2-enoyl-[acp] + NADPH + H+ (R04959, EC 1.3.1.104). Catalysed by enoyl-[acyl-carrier protein] reductase III: D781_2232.
Step 13: Octanoyl-[acp] + Malonyl-[acyl-carrier protein] => 3-Oxodecanoyl-[acp]. Octanoyl-[acp] + Malonyl-[acyl-carrier protein] <=> 3-Oxodecanoyl-[acp] + CO2 + Acyl-carrier protein (R04960, EC 2.3.1.179, 2.3.1.41). Catalysed by 3-oxoacyl-[acyl-carrier-protein] synthase I: D781_0866, D781_3155; 3-oxoacyl-[acyl-carrier-protein] synthase II: D781_0869, D781_1818, D781_3609.
Step 14: 3-Oxodecanoyl-[acp] <=> (3R)-3-Hydroxydecanoyl-[acyl-carrier protein]. (3R)-3-Hydroxydecanoyl-[acyl-carrier protein] + NADP+ <=> 3-Oxodecanoyl-[acp] + NADPH (R04534, EC 1.1.1.100). Catalysed by 3-oxoacyl-[acyl-carrier protein] reductase: D781_0567, D781_0868, D781_1374, D781_1816, D781_2161, D781_2221, D781_2325, D781_3606, D781_3800, D781_3871, D781_3899.
Step 15: (3R)-3-Hydroxydecanoyl-[acyl-carrier protein] <=> trans-Dec-2-enoyl-[acp]. (3R)-3-Hydroxydecanoyl-[acyl-carrier protein] <=> trans-Dec-2-enoyl-[acp] + H2O (R04535, EC 4.2.1.59). Catalysed by 3-hydroxyacyl-[acyl-carrier protein] dehydratase / trans-2-decenoyl-[acyl-carrier protein] isomerase: D781_1656; 3-hydroxyacyl-[acyl-carrier-protein] dehydratase: D781_2222, D781_3517, D781_3912.
Step 16: trans-Dec-2-enoyl-[acp] <=> Decanoyl-[acp]. Decanoyl-[acp] + NAD+ <=> trans-Dec-2-enoyl-[acp] + NADH + H+ (R04961, EC 1.3.1.9). Catalysed by enoyl-[acyl-carrier protein] reductase / trans-2-enoyl-CoA reductase (NAD+): D781_2172. Alternatively: Decanoyl-[acp] + NADP+ <=> trans-Dec-2-enoyl-[acp] + NADPH + H+ (R04962, EC 1.3.1.104). Catalysed by enoyl-[acyl-carrier protein] reductase III: D781_2232.
Step 17: Decanoyl-[acp] + Malonyl-[acyl-carrier protein] => 3-Oxododecanoyl-[acp]. Decanoyl-[acp] + Malonyl-[acyl-carrier protein] <=> 3-Oxododecanoyl-[acp] + CO2 + Acyl-carrier protein (R04963, EC 2.3.1.179, 2.3.1.41). Catalysed by 3-oxoacyl-[acyl-carrier-protein] synthase I: D781_0866, D781_3155; 3-oxoacyl-[acyl-carrier-protein] synthase II: D781_0869, D781_1818, D781_3609.
Step 18: 3-Oxododecanoyl-[acp] <=> (3R)-3-Hydroxydodecanoyl-[acyl-carrier protein]. (3R)-3-Hydroxydodecanoyl-[acyl-carrier protein] + NADP+ <=> 3-Oxododecanoyl-[acp] + NADPH + H+ (R04964, EC 1.1.1.100). Catalysed by 3-oxoacyl-[acyl-carrier protein] reductase: D781_0567, D781_0868, D781_1374, D781_1816, D781_2161, D781_2221, D781_2325, D781_3606, D781_3800, D781_3871, D781_3899.
Step 19: (3R)-3-Hydroxydodecanoyl-[acyl-carrier protein] <=> trans-Dodec-2-enoyl-[acp]. (3R)-3-Hydroxydodecanoyl-[acyl-carrier protein] <=> trans-Dodec-2-enoyl-[acp] + H2O (R04965, EC 4.2.1.59). Catalysed by 3-hydroxyacyl-[acyl-carrier protein] dehydratase / trans-2-decenoyl-[acyl-carrier protein] isomerase: D781_1656; 3-hydroxyacyl-[acyl-carrier-protein] dehydratase: D781_2222, D781_3517, D781_3912.
Step 20: trans-Dodec-2-enoyl-[acp] <=> Dodecanoyl-[acyl-carrier protein]. Dodecanoyl-[acyl-carrier protein] + NAD+ <=> trans-Dodec-2-enoyl-[acp] + NADH + H+ (R04724, EC 1.3.1.9). Catalysed by enoyl-[acyl-carrier protein] reductase / trans-2-enoyl-CoA reductase (NAD+): D781_2172. Alternatively: Dodecanoyl-[acyl-carrier protein] + NADP+ <=> trans-Dodec-2-enoyl-[acp] + NADPH + H+ (R04725, EC 1.3.1.104). Catalysed by enoyl-[acyl-carrier protein] reductase III: D781_2232.
Step 21: Dodecanoyl-[acyl-carrier protein] + Malonyl-[acyl-carrier protein] => 3-Oxotetradecanoyl-[acp]. Dodecanoyl-[acyl-carrier protein] + Malonyl-[acyl-carrier protein] <=> 3-Oxotetradecanoyl-[acp] + CO2 + Acyl-carrier protein (R04726, EC 2.3.1.179, 2.3.1.41). Catalysed by 3-oxoacyl-[acyl-carrier-protein] synthase I: D781_0866, D781_3155; 3-oxoacyl-[acyl-carrier-protein] synthase II: D781_0869, D781_1818, D781_3609.
Step 22: 3-Oxotetradecanoyl-[acp] <=> (3R)-3-Hydroxytetradecanoyl-[acyl-carrier protein]. (3R)-3-Hydroxytetradecanoyl-[acyl-carrier protein] + NADP+ <=> 3-Oxotetradecanoyl-[acp] + NADPH + H+ (R04566, EC 1.1.1.100). Catalysed by 3-oxoacyl-[acyl-carrier protein] reductase: D781_0567, D781_0868, D781_1374, D781_1816, D781_2161, D781_2221, D781_2325, D781_3606, D781_3800, D781_3871, D781_3899.
Step 23: (3R)-3-Hydroxytetradecanoyl-[acyl-carrier protein] <=> trans-Tetradec-2-enoyl-[acp]. (3R)-3-Hydroxytetradecanoyl-[acyl-carrier protein] <=> trans-Tetradec-2-enoyl-[acp] + H2O (R04568, EC 4.2.1.59). Catalysed by 3-hydroxyacyl-[acyl-carrier protein] dehydratase / trans-2-decenoyl-[acyl-carrier protein] isomerase: D781_1656; 3-hydroxyacyl-[acyl-carrier-protein] dehydratase: D781_2222, D781_3517, D781_3912.
Step 24: trans-Tetradec-2-enoyl-[acp] <=> Tetradecanoyl-[acp]. Tetradecanoyl-[acp] + NAD+ <=> trans-Tetradec-2-enoyl-[acp] + NADH + H+ (R04966, EC 1.3.1.9). Catalysed by enoyl-[acyl-carrier protein] reductase / trans-2-enoyl-CoA reductase (NAD+): D781_2172. Alternatively: Tetradecanoyl-[acp] + NADP+ <=> trans-Tetradec-2-enoyl-[acp] + NADPH + H+ (R04967, EC 1.3.1.104). Catalysed by enoyl-[acyl-carrier protein] reductase III: D781_2232.
Step 25: Tetradecanoyl-[acp] + Malonyl-[acyl-carrier protein] => 3-Oxohexadecanoyl-[acp]. Tetradecanoyl-[acp] + Malonyl-[acyl-carrier protein] <=> 3-Oxohexadecanoyl-[acp] + CO2 + Acyl-carrier protein (R04968, EC 2.3.1.179, 2.3.1.41). Catalysed by 3-oxoacyl-[acyl-carrier-protein] synthase I: D781_0866, D781_3155; 3-oxoacyl-[acyl-carrier-protein] synthase II: D781_0869, D781_1818, D781_3609.
Step 26: 3-Oxohexadecanoyl-[acp] <=> (3R)-3-Hydroxypalmitoyl-[acyl-carrier protein]. (3R)-3-Hydroxypalmitoyl-[acyl-carrier protein] + NADP+ <=> 3-Oxohexadecanoyl-[acp] + NADPH + H+ (R04543, EC 1.1.1.100). Catalysed by 3-oxoacyl-[acyl-carrier protein] reductase: D781_0567, D781_0868, D781_1374, D781_1816, D781_2161, D781_2221, D781_2325, D781_3606, D781_3800, D781_3871, D781_3899.
Step 27: (3R)-3-Hydroxypalmitoyl-[acyl-carrier protein] <=> trans-Hexadec-2-enoyl-[acp]. (3R)-3-Hydroxypalmitoyl-[acyl-carrier protein] <=> trans-Hexadec-2-enoyl-[acp] + H2O (R04544, EC 4.2.1.59). Catalysed by 3-hydroxyacyl-[acyl-carrier protein] dehydratase / trans-2-decenoyl-[acyl-carrier protein] isomerase: D781_1656; 3-hydroxyacyl-[acyl-carrier-protein] dehydratase: D781_2222, D781_3517, D781_3912.
Step 28: trans-Hexadec-2-enoyl-[acp] <=> Hexadecanoyl-[acp]. Hexadecanoyl-[acp] + NAD+ <=> trans-Hexadec-2-enoyl-[acp] + NADH + H+ (R04969, EC 1.3.1.9). Catalysed by enoyl-[acyl-carrier protein] reductase / trans-2-enoyl-CoA reductase (NAD+): D781_2172. Alternatively: Hexadecanoyl-[acp] + NADP+ <=> trans-Hexadec-2-enoyl-[acp] + NADPH + H+ (R04970, EC 1.3.1.104). Catalysed by enoyl-[acyl-carrier protein] reductase III: D781_2232.

Fatty acid biosynthesis, initiation (module M00082, complete in this genome)
Step 1: Acetyl-CoA <=> Malonyl-CoA. ATP + Acetyl-CoA + HCO3- <=> ADP + Orthophosphate + Malonyl-CoA (R00742, EC 6.4.1.2). Catalysed by acetyl-CoA carboxylase, biotin carboxylase subunit: D781_4150; acetyl-CoA carboxylase carboxyl transferase subunit alpha: D781_3512; acetyl-CoA carboxylase carboxyl transferase subunit beta: D781_3129; acetyl-CoA carboxylase biotin carboxyl carrier protein: D781_4149.
Step 2: Malonyl-CoA => Malonyl-[acyl-carrier protein]. Malonyl-CoA + Acyl-carrier protein <=> CoA + Malonyl-[acyl-carrier protein] (R01626, EC 2.3.1.39). Catalysed by [acyl-carrier-protein] S-malonyltransferase: D781_1815, D781_2235.
Step 3: From the substrate of step 1: Acetyl-CoA => Acetyl-[acyl-carrier protein]. Reaction R01624. No gene is listed for this step.
Step 4: Acetyl-[acyl-carrier protein] + Malonyl-[acyl-carrier protein] => Acetoacetyl-[acp]. Reaction R04355 (D781_0866, D781_3155, D781_0869, D781_1818, D781_3609), as in step 1 of module M00083.
  Alternative to steps 3-4: Acetyl-CoA + Malonyl-[acyl-carrier protein] => Acetoacetyl-[acp]. Acetyl-CoA + Malonyl-[acyl-carrier protein] <=> Acetoacetyl-[acp] + CoA + CO2 (R10707, EC 2.3.1.180). Catalysed by 3-oxoacyl-[acyl-carrier-protein] synthase III: D781_1814.

Further reactions
  Hexadecanoic acid => Palmitoyl-CoA. ATP + Hexadecanoic acid + CoA <=> AMP + Palmitoyl-CoA + Diphosphate (R01280, EC 6.2.1.3). Catalysed by long-chain-fatty-acid---CoA ligase: D781_0702, D781_2503.
  Acyl-[acyl-carrier protein] + Malonyl-[acyl-carrier protein] => 3-Oxoacyl-[acyl-carrier protein]. Acyl-[acyl-carrier protein] + Malonyl-[acyl-carrier protein] <=> 3-Oxoacyl-[acyl-carrier protein] + CO2 + Acyl-carrier protein (R02768, EC 2.3.1.179, 2.3.1.41). Catalysed by 3-oxoacyl-[acyl-carrier-protein] synthase I: D781_0866, D781_3155; 3-oxoacyl-[acyl-carrier-protein] synthase II: D781_0869, D781_1818, D781_3609.
  3-Oxoacyl-[acyl-carrier protein] <=> (3R)-3-Hydroxyacyl-[acyl-carrier protein]. (3R)-3-Hydroxyacyl-[acyl-carrier protein] + NADP+ <=> 3-Oxoacyl-[acyl-carrier protein] + NADPH + H+ (R02767, EC 1.1.1.100). Catalysed by 3-oxoacyl-[acyl-carrier protein] reductase: D781_0567, D781_0868, D781_1374, D781_1816, D781_2161, D781_2221, D781_2325, D781_3606, D781_3800, D781_3871, D781_3899.
  (3R)-3-Hydroxyacyl-[acyl-carrier protein] <=> trans-2,3-Dehydroacyl-[acyl-carrier protein]. (3R)-3-Hydroxyacyl-[acyl-carrier protein] <=> trans-2,3-Dehydroacyl-[acyl-carrier protein] + H2O (R10208, EC 4.2.1.59). Catalysed by 3-hydroxyacyl-[acyl-carrier protein] dehydratase / trans-2-decenoyl-[acyl-carrier protein] isomerase: D781_1656; 3-hydroxyacyl-[acyl-carrier-protein] dehydratase: D781_2222, D781_3517, D781_3912.
  trans-2,3-Dehydroacyl-[acyl-carrier protein] <=> Acyl-[acyl-carrier protein]. Acyl-[acyl-carrier protein] + NAD+ <=> trans-2,3-Dehydroacyl-[acyl-carrier protein] + NADH + H+ (R01403, EC 1.3.1.9). Catalysed by enoyl-[acyl-carrier protein] reductase / trans-2-enoyl-CoA reductase (NAD+): D781_2172.
  trans-2,3-Dehydroacyl-[acyl-carrier protein] <=> Acyl-[acyl-carrier protein]. Acyl-[acyl-carrier protein] + NADP+ <=> trans-2,3-Dehydroacyl-[acyl-carrier protein] + NADPH + H+ (R01404, EC 1.3.1.104). Catalysed by enoyl-[acyl-carrier protein] reductase III: D781_2232.
  Hexadecanoyl-[acp] + Malonyl-[acyl-carrier protein] => 3-Oxostearoyl-[acp]. Hexadecanoyl-[acp] + Malonyl-[acyl-carrier protein] <=> 3-Oxostearoyl-[acp] + Acyl-carrier protein + CO2 (R07762, EC 2.3.1.179, 2.3.1.41). Catalysed by 3-oxoacyl-[acyl-carrier-protein] synthase I: D781_0866, D781_3155; 3-oxoacyl-[acyl-carrier-protein] synthase II: D781_0869, D781_1818, D781_3609.
  3-Oxostearoyl-[acp] <=> (3R)-3-Hydroxyoctadecanoyl-[acyl-carrier protein]. 3-Oxostearoyl-[acp] + NADPH + H+ <=> (3R)-3-Hydroxyoctadecanoyl-[acyl-carrier protein] + NADP+ (R07763, EC 1.1.1.100). Catalysed by 3-oxoacyl-[acyl-carrier protein] reductase: D781_0567, D781_0868, D781_1374, D781_1816, D781_2161, D781_2221, D781_2325, D781_3606, D781_3800, D781_3871, D781_3899.
  (3R)-3-Hydroxyoctadecanoyl-[acyl-carrier protein] <=> (2E)-Octadecenoyl-[acp]. (3R)-3-Hydroxyoctadecanoyl-[acyl-carrier protein] <=> (2E)-Octadecenoyl-[acp] + H2O (R07764, EC 2.3.1.-, 4.2.1.-). Catalysed by 3-hydroxyacyl-[acyl-carrier-protein] dehydratase: D781_2222, D781_3517, D781_3912.
  trans-Dec-2-enoyl-[acp] <=> cis-Dec-3-enoyl-[acp] (R07639, EC 5.3.3.14). Catalysed by 3-hydroxyacyl-[acyl-carrier protein] dehydratase / trans-2-decenoyl-[acyl-carrier protein] isomerase: D781_1656.
  Long-chain fatty acid => Long-chain acyl-CoA. ATP + Long-chain fatty acid + CoA <=> AMP + Diphosphate + Long-chain acyl-CoA (R00390, EC 6.2.1.3). Catalysed by long-chain-fatty-acid---CoA ligase: D781_0702, D781_2503.

Other genes on the map
  D781_0856: acyl carrier protein [K02078]
  D781_0857: acyl carrier protein [K02078]
  D781_1817: acyl carrier protein [K02078]
  D781_2223: acyl carrier protein [K02078]
  D781_2340: acyl carrier protein [K02078]
  D781_3607: phosphopantetheine-containing protein [K02078]

Modules complete in this genome
  beta-Oxidation, acyl-CoA synthesis (M00086)
  Fatty acid biosynthesis, initiation (M00082)
  Fatty acid biosynthesis, elongation (M00083)
